SRR9275288.asm1 (Gibbons-Lab/2021_microbiome_course_data): Cofactor and Prosthetic Group Metabolism
Organism: an organism or community that the file does not name
16 reactions and 14 genes.
The model file names no subsystems; reactions are grouped by the subsystem or pathway that their identifiers have in BiGG, VMH, KEGG or MetaCyc, so a group may be only a fragment of its pathway.

1. Alkaline phosphatase (Dihydroneopterin)
   2-Amino-4-hydroxy-6-(erythro-1,2,3-trihydroxypropyl)dihydropteridine triphosphate + 3 H2O → Dihydroneopterin + 2 H+ + 3 Phosphate  (cytosol)
   Genes: k141_5_26

2. 4-(cytidine 5'-diphospho)-2-C-methyl-D-erythritol kinase
   4-(cytidine 5'-diphospho)-2-C-methyl-D-erythritol + ATP → 2-phospho-4-(cytidine 5'-diphospho)-2-C-methyl-D-erythritol + ADP + H+  (cytosol)
   Genes: k141_24_6

3. Dephospho-CoA kinase
   ATP + Dephospho-CoA → ADP + CoA + H+  (cytosol)
   Genes: k141_41_22

4. ATP:GTP 3'-diphosphotransferase, EC 2.7.6.5
   ATP + GTP → AMP + Guanosine 3'-diphosphate 5'-triphosphate + H+  (cytosol)
   Genes: k141_39_168 or k141_39_197

5. Hydroxymethylpyrimidine kinase (ATP)
   4-Amino-5-hydroxymethyl-2-methylpyrimidine + ATP → 4-Amino-2-methyl-5-phosphomethylpyrimidine + ADP + H+  (cytosol)
   Genes: k141_39_336

6. Lipoate-ATP adenylate transferase
   ATP + H+ + Lipoate → Lipoyl-AMP + Diphosphate  (cytosol)
   Genes: k141_22_7

7. NAD kinase
   ATP + NAD+ → ADP + NADP+ + H+  (cytosol)
   Genes: k141_39_12

8. Phosphopantothenate-cysteine ligase
   D-4'-Phosphopantothenate + CTP + L-Cysteine → N-((R)-4-Phosphopantothenoyl)-L-cysteine + CMP + Diphosphate + H+  (cytosol)
   Genes: k141_23_195

9. Riboflavin kinase
   ATP + Riboflavin C17H20N4O6 → ADP + FMN C17H19N4O9P + H+  (cytosol)
   Genes: k141_23_312

10. FMN adenylyltransferase
   ATP + FMN C17H19N4O9P + H+ → FAD + Diphosphate  (cytosol)
   Genes: k141_23_312

11. Staphyloferrin A Mediated Iron Acquisition
   Fe2+ + Staphyloferrin A ⇌ Iron bound extracellular staphyloferrin A  (extracellular space)
   Genes: k141_39_205

12. Staphyloferrin B Mediated Iron Acquisition
   Fe2+ + Staphyloferrin B ⇌ Iron bound extracellular staphyloferrin B  (extracellular space)
   Genes: k141_39_205

13. Hydrogen peroxide reductase (thioredoxin), EC 1.11.1.15, 1.11.1.16
   Hydrogen peroxide + Reduced thioredoxin → 2 H2O + Oxidized thioredoxin  (cytosol)
   Genes: k141_16_24

14. Glycine-cleavage complex
   GcvH N6-(lipoyl)lysine + Glycine + H+ → CO2 + S-Aminomethyldihydrolipoylprotein (gcvH)  (cytosol)
   Genes: k141_16_29

15. Glycine cleavage complex
   S-Aminomethyldihydrolipoylprotein (gcvH) + 5,6,7,8-Tetrahydrofolate → Dihydrolipolprotein (gcvH) + 5,10-Methylenetetrahydrofolate + Ammonium  (cytosol)
   Genes: k141_16_29

16. Glycine-cleavage complex
   Dihydrolipolprotein (gcvH) + NAD+ ⇌ GcvH N6-(lipoyl)lysine + H+ + NADH  (cytosol)
   Genes: k141_16_29 and k141_39_41

Genes: k141_5_26, k141_24_6, k141_41_22, k141_23_312, k141_16_29, k141_39_41, k141_39_168, k141_39_197, k141_39_336, k141_22_7, k141_39_12, k141_23_195, k141_39_205, k141_16_24